filtered-Reactions.tbl (DriesClose/Validation-PaRMMoSaHN): pyruvate fermentation to (R)-acetoin II
Organism: an organism or community that the file does not name
7 reactions and 3 genes.

reaction | equation | compartment | EC | gene rule | PMID
rxn00003_c0: pyruvate:pyruvate acetaldehydetransferase (decarboxylating) | H+ + 2 Pyruvate => CO2 + ALCTT | cytosol | 2.2.1.6, 4.1.3.18 | HFBJIN_01280 or HFBJIN_13655 or HFBJIN_14845 | -
rxn02185_c0: 2-Acetolactate pyruvate-lyase (carboxylating) | ALCTT + TPP <=> Pyruvate + 2-Hydroxyethyl-ThPP | cytosol | 2.2.1.6, 4.1.3.18 | HFBJIN_01280 or HFBJIN_13655 or HFBJIN_14845 | -
rxn00011_c0: pyruvate:thiamin diphosphate acetaldehydetransferase (decarboxylating) | H+ + Pyruvate + TPP => CO2 + 2-Hydroxyethyl-ThPP | cytosol | 2.2.1.6, 4.1.3.18 | HFBJIN_01280 or HFBJIN_13655 or HFBJIN_14845 | -
rxn03194_c0: (S)-2-Aceto-2-hydroxybutanoate pyruvate-lyase (carboxylating) | 2-Hydroxyethyl-ThPP + 2-Oxobutyrate <=> TPP + 2-Aceto-2-hydroxybutanoate | cytosol | 2.2.1.6, 4.1.3.18 | HFBJIN_01280 or HFBJIN_13655 or HFBJIN_14845 | -
rxn15491_c0: (S)-2-Acetolactate pyruvate-lyase (carboxylating) | TPP + (2S)-2-hydroxy-2-methyl-3-oxobutanoate <=> Pyruvate + 2-Hydroxyethyl-ThPP | cytosol | 2.2.1.6, 4.1.3.18 | HFBJIN_01280 or HFBJIN_13655 or HFBJIN_14845 | -
rxn08043_c0: pyruvate:2-oxobutanoate acetaldehydetransferase (decarboxylating) | H+ + Pyruvate + 2-Oxobutyrate => CO2 + 2-Aceto-2-hydroxybutanoate | cytosol | 2.2.1.6, 4.1.3.18 | HFBJIN_01280 or HFBJIN_13655 or HFBJIN_14845 | -
rxn15021_c0: pyruvate:pyruvate acetaldehydetransferase (decarboxylating) | H+ + 2 Pyruvate => CO2 + (2S)-2-hydroxy-2-methyl-3-oxobutanoate | cytosol | 2.2.1.6, 4.1.3.18 | HFBJIN_01280 or HFBJIN_13655 or HFBJIN_14845 | -

Genes: HFBJIN_01280, HFBJIN_13655, HFBJIN_14845